EMBL GEMs Corynebacterium accolens ATCC 49725: Fatty acid activation
Organism: Corynebacterium accolens ATCC 49725
3 reactions and 3 genes.
The model file names no subsystems; reactions are grouped by the subsystem or pathway that their identifiers have in BiGG, VMH, KEGG or MetaCyc, so a group may be only a fragment of its pathway.

reaction | equation | compartment | EC | gene rule | PMID
FACOAL160: Fatty acid  CoA ligase  hexadecanoate | ATP + CoA + Hexadecanoate (n-C16:0) → AMP + Palmitoyl-CoA (n-C16:0CoA) + Diphosphate | cytosol | 6.2.1.3 | CACC_RS01565 or CACC_RS01570 or CACC_RS08785 | -
FACOAL161: Fatty acid  CoA ligase  hexadecenoate | ATP + CoA + Hexadecenoate (n-C16:1) → AMP + Hexadecenoyl-CoA (n-C16:1CoA) + Diphosphate | cytosol | - | CACC_RS01565 or CACC_RS01570 | -
FACOAL181: Fatty acid  CoA ligase  octadecenoate | ATP + CoA + Octadecenoate (n-C18:1) → AMP + Octadecenoyl-CoA (n-C18:1CoA) + Diphosphate | cytosol | - | CACC_RS01565 or CACC_RS01570 | -